1041522.3 (emmamglass/ProbioticsAndWomensHealth): Sulfur metabolism
Organism: Mycobacterium colombiense CECT 3035
11 reactions and 41 genes.
The model file names no subsystems; reactions are grouped by the subsystem or pathway that their identifiers have in BiGG, VMH, KEGG or MetaCyc, so a group may be only a fragment of its pathway.
Identifiers like mav:MAV_3426 are KEGG genes, often of other species, which seem to stand in for this genome's matching genes.

1. alkanesulfonate, reduced-FMN:oxygen oxidoreductase (rxn07204_c), EC 1.14.14.5
   Alkanesulfonate + FMNH2 + O2 <=> FMN + Sulfite + H2O + RCHO  (cytosol)
   Genes: mav:MAV_3426 or ncn:BZZ01_32070 or ggh:GHH_c32870 or gbr:Gbro_3477 or cig:E7741_14315 or pnp:IJ22_00430 or toq:HCG51_03990 or ret:RHE_PB00125 or mav:MAV_4628 or ret:RHE_PB00119 or calo:Cal7507_0667 or pfla:Pflav_032530 or pam:PANA_1376 or bbar:RHAL1_02409 or bra:BRADO4512 or rle:pRL90242

2. thiosulfate:cyanide sulfurtranserase (rxn01416_c), EC 2.8.1.1
   HCN + H2S2O3 <=> Thiocyanate + H+ + Sulfite  (cytosol)
   Genes: rop:ROP_30000 or myo:OEM_41460 or gob:Gobs_1776 or bri:FDF13_08965 or myo:OEM_19010 or mit:OCO_06610

3. Sulfite:ferricytochrome-c oxidoreductase (rxn00378_c), EC 1.8.2.1
   2 Cytochrome c3+ + H2O + Sulfite <=> 2 Cytochrome c2+ + Sulfate + 3 H+  (cytosol)
   Genes: amim:MIM_c12620 or scya:EJ357_02505

4. hydrogen-sulfide:flavocytochrome c oxidoreductase (rxn16341_c), EC 1.8.2.3
   2 Cytochrome c3+ + H2S <=> S + H+ + 2 Cytochrome c2+  (cytosol)
   Genes: cli:Clim_0011

5. Sulfite Reductase (Ferredoxin) (rxn32796_c), EC 1.8.7.1
   6 H+ + Sulfite + 6 Reducedferredoxin <=> 3 H2O + H2S + 6 Oxidizedferredoxin  (cytosol)
   Genes: mmal:CKJ54_07960 or myo:OEM_19120

6. Phosphoadenylyl-Sulfate Reductase (Thioredoxin) (rxn33736_c), EC 1.8.4.8
   3-phosphoadenylylsulfate + trdrd <=> Adenosine 3-5-bisphosphate + H+ + Sulfite + trdox  (cytosol)
   Genes: mlp:MLM_2721 or mev:Metev_0151

7. Sulfite oxidase (rxn32966_c), EC 1.8.3.1
   H2O + O2 + Sulfite => H2O2 + Sulfate + H+  (cytosol)
   Genes: mee:DA075_33225

8. dimethyl sulfide,NADH:oxygen oxidoreductase (rxn16628_c), EC 1.14.13.131
   Methyl sulfide + NADH + O2 + H+ => Formaldehyde + MTTL + H2O + NAD  (cytosol)
   Genes: ag:ADU77278

9. thiosulfate:6-decylubiquinone oxidoreductase (rxn04961_c), EC 1.8.5.2
   Decylubiquinone + 2 H2S2O3 <=> Decylubiquinol + Tetrathionate  (cytosol)
   Genes: plak:A1s21155_01840 or clg:Calag_1231 or mshg:MSG_02474 or ddl:Desdi_1050

10. 3'-Phospho-5'-Adenylyl Sulfate 3'-Phosphohydrolase (rxn33222_c), EC 3.1.3.7
   H2O + 3-phosphoadenylylsulfate => Phosphate + APS  (cytosol)
   Genes: mmal:CKJ54_16550 or mid:MIP_03256 or req:REQ_17340 or myo:OEM_18720

11. Amp,Sulfite:Acceptor Oxidoreductase (Adenosine-5'-Phosphosulfate-Forming) (rxn11934_c), EC 1.8.99.2
   APS + FADH2 => FAD + AMP + H+ + Sulfite  (cytosol)
   Genes: hals:D7D81_17750 or dku:Desku_1950